A KEGG organism pathway
Organism: Mesorhizobium sp. Pch-S (Prokaryotes > Bacteria > Alphaproteobacteria > Mesorhizobium)
The steps and any description are KEGG's general ones. This genome's genes are matched to them by orthology.

Reaction sequence 1 (genes listed for only part of it):
Step 1: 5-(2-Hydroxyethyl)-4-methylthiazole => 4-Methyl-5-(2-phosphooxyethyl)thiazole. Reaction R04448. No gene is listed for this step.
Step 2: New starting compound: 4-Amino-5-hydroxymethyl-2-methylpyrimidine => 4-Amino-2-methyl-5-(phosphooxymethyl)pyrimidine. ATP + 4-Amino-5-hydroxymethyl-2-methylpyrimidine <=> ADP + 4-Amino-2-methyl-5-(phosphooxymethyl)pyrimidine (R03471, EC 2.7.1.49). Catalysed by hydroxymethylpyrimidine/phosphomethylpyrimidine kinase: C1M53_04905.
Step 3: 4-Amino-2-methyl-5-(phosphooxymethyl)pyrimidine => 4-Amino-5-hydroxymethyl-2-methylpyrimidine diphosphate. ATP + 4-Amino-2-methyl-5-(phosphooxymethyl)pyrimidine <=> ADP + 4-Amino-5-hydroxymethyl-2-methylpyrimidine diphosphate (R04509, EC 2.7.4.7). Catalysed by hydroxymethylpyrimidine/phosphomethylpyrimidine kinase: C1M53_04905.
Step 4: 4-Amino-5-hydroxymethyl-2-methylpyrimidine diphosphate + 4-Methyl-5-(2-phosphooxyethyl)thiazole => Thiamin monophosphate. 4-Amino-5-hydroxymethyl-2-methylpyrimidine diphosphate + 4-Methyl-5-(2-phosphooxyethyl)thiazole <=> Diphosphate + Thiamin monophosphate (R03223, EC 2.5.1.3). Catalysed by thiamine-phosphate pyrophosphorylase: C1M53_04910, C1M53_13515.

Further reactions:
1-Deoxy-D-xylulose 5-phosphate + Iminoglycine + Thiocarboxy-[sulfur-carrier protein] => 2-[(2R,5Z)-2-Carboxy-4-methylthiazol-5(2H)-ylidene]ethyl phosphate. 1-Deoxy-D-xylulose 5-phosphate + Iminoglycine + Thiocarboxy-[sulfur-carrier protein] <=> 2-[(2R,5Z)-2-Carboxy-4-methylthiazol-5(2H)-ylidene]ethyl phosphate + Sulfur-carrier protein + 2 H2O (R10247, EC 2.8.1.10). Catalysed by thiazole synthase: C1M53_04915.
4-Amino-5-hydroxymethyl-2-methylpyrimidine diphosphate + 2-(2-Carboxy-4-methylthiazol-5-yl)ethyl phosphate => Thiamin monophosphate. 4-Amino-5-hydroxymethyl-2-methylpyrimidine diphosphate + 2-(2-Carboxy-4-methylthiazol-5-yl)ethyl phosphate <=> Thiamin monophosphate + Diphosphate + CO2 (R10712, EC 2.5.1.3). Catalysed by thiamine-phosphate pyrophosphorylase: C1M53_04910, C1M53_13515.
Glycine => Iminoglycine. Glycine + Oxygen <=> Iminoglycine + Hydrogen peroxide (R07463, EC 1.4.3.19). Catalysed by glycine oxidase: thiO (C1M53_04925).
Thiamin monophosphate => Thiamine. Thiamin monophosphate + H2O <=> Thiamine + Orthophosphate (R02135, EC 3.1.3.1, 3.1.3.100). Catalysed by alkaline phosphatase: C1M53_29795, C1M53_31090; ribosome biogenesis GTPase / thiamine phosphate phosphatase: rsgA (C1M53_04660).
Thiamine => Thiamin diphosphate. ATP + Thiamine <=> AMP + Thiamin diphosphate (R00619, EC 2.7.6.2). Catalysed by thiamine pyrophosphokinase: C1M53_13410.
Thiamin diphosphate => Thiamin monophosphate. Thiamin diphosphate + H2O <=> Thiamin monophosphate + Orthophosphate (R00615, EC 3.6.1.-). Catalysed by ribosome biogenesis GTPase / thiamine phosphate phosphatase: rsgA.
Thiamin diphosphate => Thiamin triphosphate. Thiamin diphosphate + ADP <=> Thiamin triphosphate + AMP (R11319, EC 2.7.4.3). Catalysed by adenylate kinase: C1M53_29820.
N-Formyl-4-amino-5-aminomethyl-2-methylpyrimidine => 4-Amino-5-aminomethyl-2-methylpyrimidine. N-Formyl-4-amino-5-aminomethyl-2-methylpyrimidine + H2O <=> 4-Amino-5-aminomethyl-2-methylpyrimidine + Formate (R11313, EC 3.5.1.-). Catalysed by formylaminopyrimidine deformylase: C1M53_19770.
D-Glyceraldehyde 3-phosphate + Pyruvate => 1-Deoxy-D-xylulose 5-phosphate. Pyruvate + D-Glyceraldehyde 3-phosphate <=> 1-Deoxy-D-xylulose 5-phosphate + CO2 (R05636, EC 2.2.1.7). Catalysed by 1-deoxy-D-xylulose-5-phosphate synthase: C1M53_01510.
[Enzyme]-cysteine + L-Cysteine => [Enzyme]-S-sulfanylcysteine. [Enzyme]-cysteine + L-Cysteine <=> [Enzyme]-S-sulfanylcysteine + L-Alanine (R07460, EC 2.8.1.7). Catalysed by cysteine desulfurase: C1M53_31230.

This pathway is Thiamine metabolism - Mesorhizobium sp. Pch-S.
KEGG pathway mesp00730
Class: Metabolism > Metabolism of cofactors and vitamins
